Cardiolipin Biosynthesis CL(12:0/17:0/17:0/a-21:0) (SMP0190886)

Organism: Homo sapiens
Category: Metabolite Pathway / Metabolic

Summary:
Cardiolipin (CL) is an important component of the inner mitochondrial membrane where it constitutes about 20% of the total lipid composition. It is essential for the optimal function of numerous enzymes that are involved in mitochondrial energy metabolism (Wikipedia). Cardiolipin biosynthesis occurs mainly in the mitochondria, but there also exists an alternative synthesis route for CDP-diacylglycerol that takes place in the endoplasmic reticulum. This second route may supplement this pathway. All membrane-localized enzymes are coloured dark green in the image. First, dihydroxyacetone phosphate (or glycerone phosphate) from glycolysis is used by the cytosolic enzyme glycerol-3-phosphate dehydrogenase [NAD(+)] to synthesize sn-glycerol 3-phosphate. Second, the mitochondrial outer membrane enzyme glycerol-3-phosphate acyltransferase esterifies an acyl-group to the sn-1 position of sn-glycerol 3-phosphate to form 1-acyl-sn-glycerol 3-phosphate (lysophosphatidic acid or LPA). Third, the enzyme 1-acyl-sn-glycerol-3-phosphate acyltransferase converts LPA into phosphatidic acid (PA or 1,2-diacyl-sn-glycerol 3-phosphate) by esterifying an acyl-group to the sn-2 position of the glycerol backbone. PA is then transferred to the inner mitochondrial membrane to continue cardiolipin synthesis. Fourth, magnesium-dependent phosphatidate cytidylyltransferase catalyzes the conversion of PA into CDP-diacylglycerol. Fifth, CDP-diacylglycerol--glycerol-3-phosphate 3-phosphatidyltransferase synthesizes phosphatidylglycerophosphate (PGP). Sixth, phosphatidylglycerophosphatase and protein-tyrosine phosphatase dephosphorylates PGP to form phosphatidylglycerol (PG). Last, cardiolipin synthase catalyzes the synthesis of cardiolipin by transferring a phosphatidyl group from a second CDP-diacylglycerol to PG. It requires a divalent metal cation cofactor.

References:
PMID 16678169, PMID 21173190, PMID 22409430, PMID 18238778, PMID 24549054, PMID 7772607, PMID 14702039, PMID 17974005